Burkholderia_pseudomallei_K96243_SEED_model (yw595/SEED): Glycerolipid and Glycerophospholipid Metabolism in Bacteria
Organism: Burkholderia pseudomallei K96243
3 reactions and 8 genes.

1. Glycerol:NAD+ oxidoreductase (rxn00763), EC 1.1.1.2
   NAD + Glycerol ⇌ NADH + H+ + D-Glyceraldehyde  (cytosol)
   Genes: (peg.1967) or (peg.1993) or (peg.4926) or (peg.581)

2. D-Glyceraldehyde:NAD+ oxidoreductase (rxn01286), EC 1.2.1.3
   H2O + NAD + D-Glyceraldehyde ⇌ NADH + 2 H+ + Glycerate  (cytosol)
   Genes: (peg.3141) or (peg.5217)

3. ATP:(R)-glycerate 3-phosphotransferase (rxn01102), EC 2.7.1.31
   ATP + Glycerate ⇌ ADP + 3-Phosphoglycerate  (cytosol)
   Genes: (peg.162) or (peg.4053)

Genes: peg.162, peg.4053, peg.3141, peg.5217, peg.1967, peg.1993, peg.4926, peg.581